A KEGG organism pathway
Organism: Methylobacterium sp. DM1 (Prokaryotes > Bacteria > Alphaproteobacteria > Methylobacterium)
Derived from the reference map by orthology, which does not show that the pathway is active here.

Reaction sequence 1:
1. Acetyl-[acyl-carrier protein] + Malonyl-[acyl-carrier protein] => Acetoacetyl-[acp]. Acetyl-[acyl-carrier protein] + Malonyl-[acyl-carrier protein] <=> Acetoacetyl-[acp] + CO2 + Acyl-carrier protein (R04355, EC 2.3.1.179, 2.3.1.41). Catalysed by 3-oxoacyl-[acyl-carrier-protein] synthase I: C0214_01855; 3-oxoacyl-[acyl-carrier-protein] synthase II: C0214_24995, C0214_25000, fabF (C0214_02010).
2. Acetoacetyl-[acp] <=> (3R)-3-Hydroxybutanoyl-[acyl-carrier protein]. (3R)-3-Hydroxybutanoyl-[acyl-carrier protein] + NADP+ <=> Acetoacetyl-[acp] + NADPH + H+ (R04533, EC 1.1.1.100). Catalysed by 3-oxoacyl-[acyl-carrier protein] reductase: C0214_01280, fabG (C0214_02000), C0214_11970, C0214_24990.
3. (3R)-3-Hydroxybutanoyl-[acyl-carrier protein] <=> But-2-enoyl-[acyl-carrier protein]. (3R)-3-Hydroxybutanoyl-[acyl-carrier protein] <=> But-2-enoyl-[acyl-carrier protein] + H2O (R04428, EC 4.2.1.59). Catalysed by 3-hydroxyacyl-[acyl-carrier protein] dehydratase / trans-2-decenoyl-[acyl-carrier protein] isomerase: C0214_01850; 3-hydroxyacyl-[acyl-carrier-protein] dehydratase: C0214_25005, fabZ (C0214_25650).
4. But-2-enoyl-[acyl-carrier protein] <=> Butyryl-[acp]. Butyryl-[acp] + NAD+ <=> But-2-enoyl-[acyl-carrier protein] + NADH + H+ (R04429, EC 1.3.1.9). Catalysed by enoyl-[acyl-carrier protein] reductase I: C0214_23525, C0214_01860. Alternatively: Butyryl-[acp] + NADP+ <=> But-2-enoyl-[acyl-carrier protein] + NADPH + H+ (R04430, EC 1.3.1.10). Catalysed by enoyl-[acyl-carrier protein] reductase I: C0214_23525, C0214_01860.
5. Butyryl-[acp] + Malonyl-[acyl-carrier protein] => 3-Oxohexanoyl-[acp]. Butyryl-[acp] + Malonyl-[acyl-carrier protein] <=> 3-Oxohexanoyl-[acp] + CO2 + Acyl-carrier protein (R04952, EC 2.3.1.179, 2.3.1.41). Catalysed by 3-oxoacyl-[acyl-carrier-protein] synthase I: C0214_01855; 3-oxoacyl-[acyl-carrier-protein] synthase II: C0214_24995, C0214_25000, fabF.
6. 3-Oxohexanoyl-[acp] <=> (3R)-3-Hydroxyhexanoyl-[acyl-carrier protein]. (3R)-3-Hydroxyhexanoyl-[acyl-carrier protein] + NADP+ <=> 3-Oxohexanoyl-[acp] + NADPH + H+ (R04953, EC 1.1.1.100). Catalysed by 3-oxoacyl-[acyl-carrier protein] reductase: C0214_01280, fabG, C0214_11970, C0214_24990.
7. (3R)-3-Hydroxyhexanoyl-[acyl-carrier protein] <=> trans-Hex-2-enoyl-[acp]. (3R)-3-Hydroxyhexanoyl-[acyl-carrier protein] <=> trans-Hex-2-enoyl-[acp] + H2O (R04954, EC 4.2.1.59). Catalysed by 3-hydroxyacyl-[acyl-carrier protein] dehydratase / trans-2-decenoyl-[acyl-carrier protein] isomerase: C0214_01850; 3-hydroxyacyl-[acyl-carrier-protein] dehydratase: C0214_25005, fabZ.
8. trans-Hex-2-enoyl-[acp] <=> Hexanoyl-[acp]. Hexanoyl-[acp] + NAD+ <=> trans-Hex-2-enoyl-[acp] + NADH + H+ (R04955, EC 1.3.1.9). Catalysed by enoyl-[acyl-carrier protein] reductase I: C0214_23525, C0214_01860. Alternatively: Hexanoyl-[acp] + NADP+ <=> trans-Hex-2-enoyl-[acp] + NADPH + H+ (R04956, EC 1.3.1.10). Catalysed by enoyl-[acyl-carrier protein] reductase I: C0214_23525, C0214_01860.
9. Hexanoyl-[acp] + Malonyl-[acyl-carrier protein] => 3-Oxooctanoyl-[acp]. Hexanoyl-[acp] + Malonyl-[acyl-carrier protein] <=> 3-Oxooctanoyl-[acp] + CO2 + Acyl-carrier protein (R04957, EC 2.3.1.179, 2.3.1.41). Catalysed by 3-oxoacyl-[acyl-carrier-protein] synthase I: C0214_01855; 3-oxoacyl-[acyl-carrier-protein] synthase II: C0214_24995, C0214_25000, fabF.
10. 3-Oxooctanoyl-[acp] <=> (3R)-3-Hydroxyoctanoyl-[acyl-carrier protein]. (3R)-3-Hydroxyoctanoyl-[acyl-carrier protein] + NADP+ <=> 3-Oxooctanoyl-[acp] + NADPH + H+ (R04536, EC 1.1.1.100). Catalysed by 3-oxoacyl-[acyl-carrier protein] reductase: C0214_01280, fabG, C0214_11970, C0214_24990.
11. (3R)-3-Hydroxyoctanoyl-[acyl-carrier protein] <=> trans-Oct-2-enoyl-[acp]. (3R)-3-Hydroxyoctanoyl-[acyl-carrier protein] <=> trans-Oct-2-enoyl-[acp] + H2O (R04537, EC 4.2.1.59). Catalysed by 3-hydroxyacyl-[acyl-carrier protein] dehydratase / trans-2-decenoyl-[acyl-carrier protein] isomerase: C0214_01850; 3-hydroxyacyl-[acyl-carrier-protein] dehydratase: C0214_25005, fabZ.
12. trans-Oct-2-enoyl-[acp] <=> Octanoyl-[acp]. Octanoyl-[acp] + NAD+ <=> trans-Oct-2-enoyl-[acp] + NADH + H+ (R04958, EC 1.3.1.9). Catalysed by enoyl-[acyl-carrier protein] reductase I: C0214_23525, C0214_01860. Alternatively: Octanoyl-[acp] + NADP+ <=> trans-Oct-2-enoyl-[acp] + NADPH + H+ (R04959, EC 1.3.1.10). Catalysed by enoyl-[acyl-carrier protein] reductase I: C0214_23525, C0214_01860.
13. Octanoyl-[acp] + Malonyl-[acyl-carrier protein] => 3-Oxodecanoyl-[acp]. Octanoyl-[acp] + Malonyl-[acyl-carrier protein] <=> 3-Oxodecanoyl-[acp] + CO2 + Acyl-carrier protein (R04960, EC 2.3.1.179, 2.3.1.41). Catalysed by 3-oxoacyl-[acyl-carrier-protein] synthase I: C0214_01855; 3-oxoacyl-[acyl-carrier-protein] synthase II: C0214_24995, C0214_25000, fabF.
14. 3-Oxodecanoyl-[acp] <=> (3R)-3-Hydroxydecanoyl-[acyl-carrier protein]. (3R)-3-Hydroxydecanoyl-[acyl-carrier protein] + NADP+ <=> 3-Oxodecanoyl-[acp] + NADPH (R04534, EC 1.1.1.100). Catalysed by 3-oxoacyl-[acyl-carrier protein] reductase: C0214_01280, fabG, C0214_11970, C0214_24990.
15. (3R)-3-Hydroxydecanoyl-[acyl-carrier protein] <=> trans-Dec-2-enoyl-[acp]. (3R)-3-Hydroxydecanoyl-[acyl-carrier protein] <=> trans-Dec-2-enoyl-[acp] + H2O (R04535, EC 4.2.1.59). Catalysed by 3-hydroxyacyl-[acyl-carrier protein] dehydratase / trans-2-decenoyl-[acyl-carrier protein] isomerase: C0214_01850; 3-hydroxyacyl-[acyl-carrier-protein] dehydratase: C0214_25005, fabZ.
16. trans-Dec-2-enoyl-[acp] <=> Decanoyl-[acp]. Decanoyl-[acp] + NAD+ <=> trans-Dec-2-enoyl-[acp] + NADH + H+ (R04961, EC 1.3.1.9). Catalysed by enoyl-[acyl-carrier protein] reductase I: C0214_23525, C0214_01860. Alternatively: Decanoyl-[acp] + NADP+ <=> trans-Dec-2-enoyl-[acp] + NADPH + H+ (R04962, EC 1.3.1.10). Catalysed by enoyl-[acyl-carrier protein] reductase I: C0214_23525, C0214_01860.
17. Decanoyl-[acp] + Malonyl-[acyl-carrier protein] => 3-Oxododecanoyl-[acp]. Decanoyl-[acp] + Malonyl-[acyl-carrier protein] <=> 3-Oxododecanoyl-[acp] + CO2 + Acyl-carrier protein (R04963, EC 2.3.1.179, 2.3.1.41). Catalysed by 3-oxoacyl-[acyl-carrier-protein] synthase I: C0214_01855; 3-oxoacyl-[acyl-carrier-protein] synthase II: C0214_24995, C0214_25000, fabF.
18. 3-Oxododecanoyl-[acp] <=> (3R)-3-Hydroxydodecanoyl-[acyl-carrier protein]. (3R)-3-Hydroxydodecanoyl-[acyl-carrier protein] + NADP+ <=> 3-Oxododecanoyl-[acp] + NADPH + H+ (R04964, EC 1.1.1.100). Catalysed by 3-oxoacyl-[acyl-carrier protein] reductase: C0214_01280, fabG, C0214_11970, C0214_24990.
19. (3R)-3-Hydroxydodecanoyl-[acyl-carrier protein] <=> trans-Dodec-2-enoyl-[acp]. (3R)-3-Hydroxydodecanoyl-[acyl-carrier protein] <=> trans-Dodec-2-enoyl-[acp] + H2O (R04965, EC 4.2.1.59). Catalysed by 3-hydroxyacyl-[acyl-carrier protein] dehydratase / trans-2-decenoyl-[acyl-carrier protein] isomerase: C0214_01850; 3-hydroxyacyl-[acyl-carrier-protein] dehydratase: C0214_25005, fabZ.
20. trans-Dodec-2-enoyl-[acp] <=> Dodecanoyl-[acyl-carrier protein]. Dodecanoyl-[acyl-carrier protein] + NAD+ <=> trans-Dodec-2-enoyl-[acp] + NADH + H+ (R04724, EC 1.3.1.9). Catalysed by enoyl-[acyl-carrier protein] reductase I: C0214_23525, C0214_01860. Alternatively: Dodecanoyl-[acyl-carrier protein] + NADP+ <=> trans-Dodec-2-enoyl-[acp] + NADPH + H+ (R04725, EC 1.3.1.10). Catalysed by enoyl-[acyl-carrier protein] reductase I: C0214_23525, C0214_01860.
21. Dodecanoyl-[acyl-carrier protein] + Malonyl-[acyl-carrier protein] => 3-Oxotetradecanoyl-[acp]. Dodecanoyl-[acyl-carrier protein] + Malonyl-[acyl-carrier protein] <=> 3-Oxotetradecanoyl-[acp] + CO2 + Acyl-carrier protein (R04726, EC 2.3.1.179, 2.3.1.41). Catalysed by 3-oxoacyl-[acyl-carrier-protein] synthase I: C0214_01855; 3-oxoacyl-[acyl-carrier-protein] synthase II: C0214_24995, C0214_25000, fabF.
22. 3-Oxotetradecanoyl-[acp] <=> (3R)-3-Hydroxytetradecanoyl-[acyl-carrier protein]. (3R)-3-Hydroxytetradecanoyl-[acyl-carrier protein] + NADP+ <=> 3-Oxotetradecanoyl-[acp] + NADPH + H+ (R04566, EC 1.1.1.100). Catalysed by 3-oxoacyl-[acyl-carrier protein] reductase: C0214_01280, fabG, C0214_11970, C0214_24990.
23. (3R)-3-Hydroxytetradecanoyl-[acyl-carrier protein] <=> trans-Tetradec-2-enoyl-[acp]. (3R)-3-Hydroxytetradecanoyl-[acyl-carrier protein] <=> trans-Tetradec-2-enoyl-[acp] + H2O (R04568, EC 4.2.1.59). Catalysed by 3-hydroxyacyl-[acyl-carrier protein] dehydratase / trans-2-decenoyl-[acyl-carrier protein] isomerase: C0214_01850; 3-hydroxyacyl-[acyl-carrier-protein] dehydratase: C0214_25005, fabZ.
24. trans-Tetradec-2-enoyl-[acp] <=> Tetradecanoyl-[acp]. Tetradecanoyl-[acp] + NAD+ <=> trans-Tetradec-2-enoyl-[acp] + NADH + H+ (R04966, EC 1.3.1.9). Catalysed by enoyl-[acyl-carrier protein] reductase I: C0214_23525, C0214_01860. Alternatively: Tetradecanoyl-[acp] + NADP+ <=> trans-Tetradec-2-enoyl-[acp] + NADPH + H+ (R04967, EC 1.3.1.10). Catalysed by enoyl-[acyl-carrier protein] reductase I: C0214_23525, C0214_01860.
25. Tetradecanoyl-[acp] + Malonyl-[acyl-carrier protein] => 3-Oxohexadecanoyl-[acp]. Tetradecanoyl-[acp] + Malonyl-[acyl-carrier protein] <=> 3-Oxohexadecanoyl-[acp] + CO2 + Acyl-carrier protein (R04968, EC 2.3.1.179, 2.3.1.41). Catalysed by 3-oxoacyl-[acyl-carrier-protein] synthase I: C0214_01855; 3-oxoacyl-[acyl-carrier-protein] synthase II: C0214_24995, C0214_25000, fabF.
26. 3-Oxohexadecanoyl-[acp] <=> (3R)-3-Hydroxypalmitoyl-[acyl-carrier protein]. (3R)-3-Hydroxypalmitoyl-[acyl-carrier protein] + NADP+ <=> 3-Oxohexadecanoyl-[acp] + NADPH + H+ (R04543, EC 1.1.1.100). Catalysed by 3-oxoacyl-[acyl-carrier protein] reductase: C0214_01280, fabG, C0214_11970, C0214_24990.
27. (3R)-3-Hydroxypalmitoyl-[acyl-carrier protein] <=> trans-Hexadec-2-enoyl-[acp]. (3R)-3-Hydroxypalmitoyl-[acyl-carrier protein] <=> trans-Hexadec-2-enoyl-[acp] + H2O (R04544, EC 4.2.1.59). Catalysed by 3-hydroxyacyl-[acyl-carrier protein] dehydratase / trans-2-decenoyl-[acyl-carrier protein] isomerase: C0214_01850; 3-hydroxyacyl-[acyl-carrier-protein] dehydratase: C0214_25005, fabZ.
28. trans-Hexadec-2-enoyl-[acp] <=> Hexadecanoyl-[acp]. Hexadecanoyl-[acp] + NAD+ <=> trans-Hexadec-2-enoyl-[acp] + NADH + H+ (R04969, EC 1.3.1.9). Catalysed by enoyl-[acyl-carrier protein] reductase I: C0214_23525, C0214_01860. Alternatively: Hexadecanoyl-[acp] + NADP+ <=> trans-Hexadec-2-enoyl-[acp] + NADPH + H+ (R04970, EC 1.3.1.10). Catalysed by enoyl-[acyl-carrier protein] reductase I: C0214_23525, C0214_01860.

Reaction sequence 2 (genes listed for only part of it):
1. Acetyl-CoA <=> Malonyl-CoA. ATP + Acetyl-CoA + HCO3- <=> ADP + Orthophosphate + Malonyl-CoA (R00742, EC 6.4.1.2). Catalysed by acetyl-CoA carboxylase, biotin carboxylase subunit: accC (C0214_04760); acetyl-CoA carboxylase carboxyl transferase subunit alpha: C0214_25925; acetyl-CoA carboxylase carboxyl transferase subunit beta: C0214_24505; acetyl-CoA carboxylase biotin carboxyl carrier protein: accB (C0214_04755).
2. Malonyl-CoA => Malonyl-[acyl-carrier protein]. Malonyl-CoA + Acyl-carrier protein <=> CoA + Malonyl-[acyl-carrier protein] (R01626, EC 2.3.1.39). Catalysed by [acyl-carrier-protein] S-malonyltransferase: C0214_00195, fabD (C0214_01995).
3. From the substrate of step 1: Acetyl-CoA => Acetyl-[acyl-carrier protein]. Reaction R01624. No gene is listed for this step.
4. Acetyl-[acyl-carrier protein] + Malonyl-[acyl-carrier protein] => Acetoacetyl-[acp]. Reaction R04355 (C0214_01855, C0214_24995, C0214_25000, fabF), as in step 1 of reaction sequence 1.
* Alternative to steps 3-4: Acetyl-CoA + Malonyl-[acyl-carrier protein] => Acetoacetyl-[acp]. Acetyl-CoA + Malonyl-[acyl-carrier protein] <=> Acetoacetyl-[acp] + CoA + CO2 (R10707, EC 2.3.1.180). Catalysed by 3-oxoacyl-[acyl-carrier-protein] synthase III: C0214_11675.

Further reactions:
* Hexadecanoic acid => Palmitoyl-CoA. ATP + Hexadecanoic acid + CoA <=> AMP + Palmitoyl-CoA + Diphosphate (R01280, EC 6.2.1.3). Catalysed by long-chain-fatty-acid---CoA ligase: C0214_20565.
* Acyl-[acyl-carrier protein] + Malonyl-[acyl-carrier protein] => 3-Oxoacyl-[acyl-carrier protein]. Acyl-[acyl-carrier protein] + Malonyl-[acyl-carrier protein] <=> 3-Oxoacyl-[acyl-carrier protein] + CO2 + Acyl-carrier protein (R02768, EC 2.3.1.179, 2.3.1.41). Catalysed by 3-oxoacyl-[acyl-carrier-protein] synthase I: C0214_01855; 3-oxoacyl-[acyl-carrier-protein] synthase II: C0214_24995, C0214_25000, fabF.
* 3-Oxoacyl-[acyl-carrier protein] <=> (3R)-3-Hydroxyacyl-[acyl-carrier protein]. (3R)-3-Hydroxyacyl-[acyl-carrier protein] + NADP+ <=> 3-Oxoacyl-[acyl-carrier protein] + NADPH + H+ (R02767, EC 1.1.1.100). Catalysed by 3-oxoacyl-[acyl-carrier protein] reductase: C0214_01280, fabG, C0214_11970, C0214_24990.
* (3R)-3-Hydroxyacyl-[acyl-carrier protein] <=> trans-2,3-Dehydroacyl-[acyl-carrier protein]. (3R)-3-Hydroxyacyl-[acyl-carrier protein] <=> trans-2,3-Dehydroacyl-[acyl-carrier protein] + H2O (R10208, EC 4.2.1.59). Catalysed by 3-hydroxyacyl-[acyl-carrier protein] dehydratase / trans-2-decenoyl-[acyl-carrier protein] isomerase: C0214_01850; 3-hydroxyacyl-[acyl-carrier-protein] dehydratase: C0214_25005, fabZ.
* trans-2,3-Dehydroacyl-[acyl-carrier protein] <=> Acyl-[acyl-carrier protein]. Acyl-[acyl-carrier protein] + NAD+ <=> trans-2,3-Dehydroacyl-[acyl-carrier protein] + NADH + H+ (R01403, EC 1.3.1.9). Catalysed by enoyl-[acyl-carrier protein] reductase I: C0214_23525, C0214_01860.
* trans-2,3-Dehydroacyl-[acyl-carrier protein] <=> Acyl-[acyl-carrier protein]. Acyl-[acyl-carrier protein] + NADP+ <=> trans-2,3-Dehydroacyl-[acyl-carrier protein] + NADPH + H+ (R01404, EC 1.3.1.10). Catalysed by enoyl-[acyl-carrier protein] reductase I: C0214_23525, C0214_01860.
* Hexadecanoyl-[acp] + Malonyl-[acyl-carrier protein] => 3-Oxostearoyl-[acp]. Hexadecanoyl-[acp] + Malonyl-[acyl-carrier protein] <=> 3-Oxostearoyl-[acp] + Acyl-carrier protein + CO2 (R07762, EC 2.3.1.179, 2.3.1.41). Catalysed by 3-oxoacyl-[acyl-carrier-protein] synthase I: C0214_01855; 3-oxoacyl-[acyl-carrier-protein] synthase II: C0214_24995, C0214_25000, fabF.
* 3-Oxostearoyl-[acp] <=> (3R)-3-Hydroxyoctadecanoyl-[acyl-carrier protein]. 3-Oxostearoyl-[acp] + NADPH + H+ <=> (3R)-3-Hydroxyoctadecanoyl-[acyl-carrier protein] + NADP+ (R07763, EC 1.1.1.100). Catalysed by 3-oxoacyl-[acyl-carrier protein] reductase: C0214_01280, fabG, C0214_11970, C0214_24990.
* (3R)-3-Hydroxyoctadecanoyl-[acyl-carrier protein] <=> (2E)-Octadecenoyl-[acp]. (3R)-3-Hydroxyoctadecanoyl-[acyl-carrier protein] <=> (2E)-Octadecenoyl-[acp] + H2O (R07764, EC 2.3.1.-, 4.2.1.-). Catalysed by 3-hydroxyacyl-[acyl-carrier-protein] dehydratase: C0214_25005, fabZ.
* (2E)-Octadecenoyl-[acp] <=> Octadecanoyl-[acyl-carrier protein]. (2E)-Octadecenoyl-[acp] + NADH + H+ <=> Octadecanoyl-[acyl-carrier protein] + NAD+ (R07765, EC 1.3.1.9). Catalysed by enoyl-[acyl-carrier protein] reductase I: C0214_23525, C0214_01860.
* trans-Dec-2-enoyl-[acp] <=> cis-Dec-3-enoyl-[acp] (R07639, EC 5.3.3.14). Catalysed by 3-hydroxyacyl-[acyl-carrier protein] dehydratase / trans-2-decenoyl-[acyl-carrier protein] isomerase: C0214_01850.
* Long-chain fatty acid => Long-chain acyl-CoA. ATP + Long-chain fatty acid + CoA <=> AMP + Diphosphate + Long-chain acyl-CoA (R00390, EC 6.2.1.3). Catalysed by long-chain-fatty-acid---CoA ligase: C0214_20565.

Compounds on the reference map, across all species:
Acetyl-CoA; Malonyl-CoA; Palmitoyl-CoA; Acyl-[acyl-carrier protein]; Acyl-carrier protein; Hexadecanoic acid; Malonate; Long-chain fatty acid; 3-Oxoacyl-[acyl-carrier protein]; trans-2,3-Dehydroacyl-[acyl-carrier protein]; (9Z)-Octadecenoic acid; Oleoyl-[acyl-carrier protein]; Malonyl-[acyl-carrier protein]; (3R)-3-Hydroxyacyl-[acyl-carrier protein]; Octadecanoic acid; Decanoic acid; Dodecanoic acid; Long-chain acyl-CoA; Acetyl-[acyl-carrier protein]; Octadecanoyl-[acyl-carrier protein]; cis-Dec-3-enoyl-[acp]; But-2-enoyl-[acyl-carrier protein]; (3R)-3-Hydroxybutanoyl-[acyl-carrier protein]; (3R)-3-Hydroxydecanoyl-[acyl-carrier protein]; (3R)-3-Hydroxyoctanoyl-[acyl-carrier protein]; (3R)-3-Hydroxypalmitoyl-[acyl-carrier protein]; (3R)-3-Hydroxytetradecanoyl-[acyl-carrier protein]; Dodecanoyl-[acyl-carrier protein]; Acetoacetyl-[acp]; Butyryl-[acp]; 3-Oxohexanoyl-[acp]; (3R)-3-Hydroxyhexanoyl-[acyl-carrier protein]; trans-Hex-2-enoyl-[acp]; Hexanoyl-[acp]; 3-Oxooctanoyl-[acp]; trans-Oct-2-enoyl-[acp]; Octanoyl-[acp]; 3-Oxodecanoyl-[acp]; trans-Dec-2-enoyl-[acp]; Decanoyl-[acp]; 3-Oxododecanoyl-[acp]; (3R)-3-Hydroxydodecanoyl-[acyl-carrier protein]; trans-Dodec-2-enoyl-[acp]; 3-Oxotetradecanoyl-[acp]; trans-Tetradec-2-enoyl-[acp]; Tetradecanoyl-[acp]; 3-Oxohexadecanoyl-[acp]; trans-Hexadec-2-enoyl-[acp]; Hexadecanoyl-[acp]; Octanoic acid; Tetradecanoic acid; (9Z)-Hexadecenoic acid; 3-Oxostearoyl-[acp]; (3R)-3-Hydroxyoctadecanoyl-[acyl-carrier protein]; (2E)-Octadecenoyl-[acp]; Hexadecenoyl-[acyl-carrier protein]; Long-chain acyl-[acyl-carrier protein]; n-7 Unsaturated acyl-[acyl-carrier protein]

The pathway described above: Fatty acid biosynthesis - Methylobacterium sp. DM1
KEGG pathway metd00061
Class: Metabolism > Lipid metabolism

Modules complete in this genome:
* beta-Oxidation, acyl-CoA synthesis (M00086)
* Fatty acid biosynthesis, initiation (M00082)
* Fatty acid biosynthesis, elongation (M00083)

Related pathways:
* Citrate cycle (TCA cycle); Fatty acid degradation; beta-Alanine metabolism; Glycerolipid metabolism; Glycerophospholipid metabolism; Pyruvate metabolism; Lipoic acid metabolism
